One subsystem of AGORA2 Streptococcus salivarius 57 I, a genome-scale metabolic model of Streptococcus salivarius 57 I, version 2.01: 8 reactions and 8 genes.

reaction | equation | compartment | EC | gene rule | PMID
Erythrose 4-phosphate dehydrogenase | D-Erythrose 4-phosphate + H2O + NAD+ <=> 4-Phospho-D-erythronate + 2 H+ + NADH | cytosol | 1.2.1.72 | 1046629.4.214.peg | -
Erythronate 4-phosphate (4per) dehydrogenase | 4-Phospho-D-erythronate + NAD+ <=> H+ + NADH + 2-Oxo-3-hydroxy-4-phosphobutanoate | cytosol | 1.1.1.290 | 1046629.4.480_4.peg | -
O-Phospho-4-hydroxy-L-threonine:2-oxoglutarate aminotransferase | L-glutamate + 2-Oxo-3-hydroxy-4-phosphobutanoate <=> 2-Oxoglutarate + O-Phospho-4-hydroxy-L-threonine | cytosol | 2.6.1.52 | 1046629.4.478.peg | -
4-Hydroxy-L-threonine synthase | H2O + O-Phospho-4-hydroxy-L-threonine => 4-Hydroxy-L-threonine + phosphate | cytosol | 4.2.3.1 | Streptococcus_salivarius_57_I__.RAST.CDS.124 | -
Pyridoxine biosynthesis glutamine amidotransferase | Glyceraldehyde 3-phosphate + L-glutamine + D-ribulose 5-phosphate(2-) => L-glutamate + 3 H2O + H+ + phosphate + Pyridoxal 5-phosphate | cytosol | 2.4.2.- | Streptococcus_salivarius_57_I__.RAST.CDS.668 or Streptococcus_salivarius_57_I__.RAST.CDS.667 | -
Pyridoxamine Kinase | ATP + Pyridoxamine => ADP + H+ + Pyridoxamine 5-phosphate | cytosol | 2.7.1.35 | Streptococcus_salivarius_57_I__.RAST.CDS.810 | -
Pyridoxal Kinase | ATP + Pyridoxal => ADP + H+ + Pyridoxal 5-phosphate | cytosol | 2.7.1.35 | 1046629.4.780_11.peg | -
Pyridoxine Kinase | ATP + Pyridoxine => ADP + H+ + Pyridoxine 5-phosphate | cytosol | 2.7.1.35 | Streptococcus_salivarius_57_I__.RAST.CDS.810 | -

Genes: Streptococcus_salivarius_57_I__.RAST.CDS.124, 1046629.4.214.peg, 1046629.4.478.peg, 1046629.4.480_4.peg, Streptococcus_salivarius_57_I__.RAST.CDS.668, Streptococcus_salivarius_57_I__.RAST.CDS.667, Streptococcus_salivarius_57_I__.RAST.CDS.810, 1046629.4.780_11.peg

Subsystem: Vitamin B6 metabolism